# Cardiolipin Biosynthesis CL(8:0/15:0/15:0/15:0) (SMP0231646)

Organism: Homo sapiens
Category: Metabolite Pathway / Metabolic

## Description
Cardiolipin (CL) is an important component of the inner mitochondrial membrane where it constitutes about 20% of the total lipid composition. It is essential for the optimal function of numerous enzymes that are involved in mitochondrial energy metabolism (Wikipedia). Cardiolipin biosynthesis occurs mainly in the mitochondria, but there also exists an alternative synthesis route for CDP-diacylglycerol that takes place in the endoplasmic reticulum. This second route may supplement this pathway. All membrane-localized enzymes are coloured dark green in the image. First, dihydroxyacetone phosphate (or glycerone phosphate) from glycolysis is used by the cytosolic enzyme glycerol-3-phosphate dehydrogenase [NAD(+)] to synthesize sn-glycerol 3-phosphate. Second, the mitochondrial outer membrane enzyme glycerol-3-phosphate acyltransferase esterifies an acyl-group to the sn-1 position of sn-glycerol 3-phosphate to form 1-acyl-sn-glycerol 3-phosphate (lysophosphatidic acid or LPA). Third, the enzyme 1-acyl-sn-glycerol-3-phosphate acyltransferase converts LPA into phosphatidic acid (PA or 1,2-diacyl-sn-glycerol 3-phosphate) by esterifying an acyl-group to the sn-2 position of the glycerol backbone. PA is then transferred to the inner mitochondrial membrane to continue cardiolipin synthesis. Fourth, magnesium-dependent phosphatidate cytidylyltransferase catalyzes the conversion of PA into CDP-diacylglycerol. Fifth, CDP-diacylglycerol--glycerol-3-phosphate 3-phosphatidyltransferase synthesizes phosphatidylglycerophosphate (PGP). Sixth, phosphatidylglycerophosphatase and protein-tyrosine phosphatase dephosphorylates PGP to form phosphatidylglycerol (PG). Last, cardiolipin synthase catalyzes the synthesis of cardiolipin by transferring a phosphatidyl group from a second CDP-diacylglycerol to PG. It requires a divalent metal cation cofactor.

## Reactions among these elements
1. Dihydroxyacetone phosphate + NADH => Glycerol 3-phosphate + NAD; enzyme: Glycerol-3-phosphate dehydrogenase [NAD(+)], cytoplasmic (GPD1)
2. Octanoyl-CoA + Glycerol 3-phosphate => Coenzyme A + LysoPA(8:0/0:0); enzyme: Glycerol-3-phosphate acyltransferase (GPAM)
3. LysoPA(8:0/0:0) + Pentadecanoyl-CoA => Coenzyme A + PA(8:0/15:0); enzyme: 1-Acyl-sn-glycerol-3-phosphate acyltransferase epsilon

## Proteins
Glycerol-3-phosphate dehydrogenase [NAD(+)], cytoplasmic (GPD1, P21695); 1-Acyl-sn-glycerol-3-phosphate acyltransferase epsilon (AGPAT5, Q9NUQ2); Phosphatidate cytidylyltransferase 2 (CDS2, O95674); CDP-diacylglycerol--glycerol-3-phosphate 3-phosphatidyltransferase, mitochondrial (PGS1, Q32NB8); Phosphatidylglycerophosphatase and protein-tyrosine phosphatase 1 (PTPMT1, Q8WUK0); Cardiolipin synthase (CRLS1, Q9UJA2); Glycerol-3-phosphate acyltransferase

## Genes in the diagram
GPAM

## Metabolites
CDP-DG(15:0/15:0); Coenzyme A; Cytidine monophosphate; Cytidine triphosphate; Dihydroxyacetone phosphate; Glycerol 3-phosphate; Hydrogen Ion; LysoPA(8:0/0:0); NAD; NADH; Octanoyl-CoA; PA(8:0/15:0); Pentadecanoyl-CoA; PG(16:0/16:0); Phosphate; Pyrophosphate; Water

## References
PMID 16678169, PMID 21173190, PMID 22409430, PMID 16460752, PMID 24549054, PMID 7772607, PMID 14702039, PMID 17974005